One subsystem of TRUNC_100 (petemeng/metagenomics-best-practices), a genome-scale metabolic model of an organism or community that the file does not name: 7 reactions and 2 genes.

- H2O + NAD + p-Hydroxybenzaldehyde <=> 2 H+ + NADH + 4-Hydroxybenzoate in the cytosol. 4-hydroxybenzaldehyde:NAD+ oxidoreductase (EC 1.2.1.28), encoded by TRUNC_100__k141_48685_4.
- H2O + NAD + Benzaldehyde <=> 2 H+ + NADH + Benzoate in the cytosol. Benzaldehyde:NAD+ oxidoreductase (EC 1.2.1.28), encoded by TRUNC_100__k141_48685_4.
- 2-Oxoglutarate + D-4-Hydroxyphenylglycine <=> L-Glutamate + 4-Hydroxybenzoylformate in the cytosol. D-4-Hydroxyphenylglycine:2-oxoglutarate aminotransferase (EC 2.6.1.72), encoded by TRUNC_100__k141_50134_100.
- H2O + NADP + p-Tolualdehyde <=> 2 H+ + NADPH + Toluate in the cytosol. p-Methylbenzaldehyde:NADP+ oxidoreductase (EC 1.2.1.28), no gene assigned.
- H2O + NADP + o-Tolualdehyde <=> 2 H+ + NADPH + o-Toluate in the cytosol. rxn03934 (EC 1.2.1.28), no gene assigned.
- H2O + NADP + m-Tolualdehyde <=> 2 H+ + NADPH + m-toluate in the cytosol. rxn03935 (EC 1.2.1.28), no gene assigned.
- H2O + NAD + 3-Hydroxybenzaldehyde <=> 2 H+ + NADH + 3-Hydroxybenzoate in the cytosol. 3-hydroxybenzaldehyde:NAD+ oxidoreductase (EC 1.2.1.28), encoded by TRUNC_100__k141_48685_4.

Subsystem: D-phenylglycine degradation